SRR9220699.asm1 (Gibbons-Lab/2021_microbiome_course_data): Nitrogen metabolism
Organism: an organism or community that the file does not name
9 reactions and 6 genes.
The model file names no subsystems; reactions are grouped by the subsystem or pathway that their identifiers have in BiGG, VMH, KEGG or MetaCyc, so a group may be only a fragment of its pathway.

1. Allantoinase, EC 3.5.2.5
   Allantoin + H2O => Allantoate + H+  (cytosol)
   Genes: k141_84_60

2. Carbamate kinase, EC 2.7.2.2
   ATP + CO2 + Ammonium <=> ADP + Carbamoyl phosphate + 2 H+  (cytosol)
   Genes: k141_110_38

3. Glutamate dehydrogenase (NAD), EC 1.4.1.2, 1.4.1.3, 1.4.1.4
   L-Glutamate + H2O + NAD+ <=> 2-Oxoglutarate + 2 H+ + NADH + Ammonia  (cytosol)
   Genes: k141_101_51

4. NADH:flavorubredoxin oxidoreductase, EC 1.7.1.14
   H+ + NADH + 2 Nitric oxide => H2O + Nitrous oxide + NAD+  (cytosol)
   Genes: k141_115_60 or k141_21_7

5. Nitrite Reductase (NADPH), EC 1.7.1.4
   5 H+ + 3 NADPH + Nitrite => 2 H2O + 3 NADP+ + Ammonium  (cytosol)
   Genes: k141_21_7 or k141_84_5

6. Nitrite Reductase (Ubiquinole-8, periplasm)
   2 H+ [periplasm] + Nitrite [periplasm] + 3 Ubiquinol-8 [cytosol] => 2 H2O [periplasm] + Ammonium [periplasm] + 3 Ubiquinone-8 [cytosol]

7. Nitrite reductase (NADH)
   4 H+ + 3 NADH + Nitrite => H2O + 3 NAD+ + Ammonium hydroxide  (cytosol)
   Genes: k141_21_7

8. Nitrite reductase (NADPH), EC 1.7.1.4
   4 H+ + 3 NADPH + Nitrite => H2O + 3 NADP+ + Ammonium hydroxide  (cytosol)
   Genes: k141_21_7

9. Ureidoglycolate hydrolase, EC 3.5.1.116, 3.5.3.19
   H2O + 2 H+ + (-)-Ureidoglycolate => CO2 + Glyoxylate + 2 Ammonium  (cytosol)

Genes: k141_84_60, k141_110_38, k141_101_51, k141_115_60, k141_21_7, k141_84_5